180332.6 (emmamglass/ProbioticsAndWomensHealth): fatty acid beta-oxidation II (peroxisome)
Organism: Robinsoniella peoriensis
3 reactions and 1 gene.
The model file names no subsystems; reactions are grouped by the subsystem or pathway that their identifiers have in BiGG, VMH, KEGG or MetaCyc, so a group may be only a fragment of its pathway.
Gene identifiers with a prefix, such as dalk:DSCA_58830, appear to be sequence matches in KEGG and can belong to other species.

1. Acyl-Coa Oxidase, EC 1.3.3.6
   Myristoyl-CoA + O2 → H2O2 + (2E)-Tetradecenoyl-CoA  (cytosol)
   Genes: dalk:DSCA_58830

2. Acyl-Coa Oxidase, EC 1.3.3.6
   O2 + Palmitoyl-CoA → (2E)-Hexadecenoyl-CoA + H2O2  (cytosol)
   Genes: dalk:DSCA_58830

3. Acyl-Coa Oxidase, EC 1.3.3.6
   Hexanoyl-CoA + O2 → (2E)-Hexenoyl-CoA + H2O2  (cytosol)
   Genes: dalk:DSCA_58830